Common Pathway For Synthesis of Aromatic Compounds (DAHP synthase to chorismate) in [Mannheimia] succiniciproducens MBEL55E
Subsystem of Mannheimia_succiniciproducens_MBEL55E_SEED_model (yw595/SEED), a genome-scale metabolic model of [Mannheimia] succiniciproducens MBEL55E. It holds 7 reactions and 11 genes.

- NADP + Shikimate ⇌ NADPH + H+ + 3-Dehydroshikimate in the cytosol. Shikimate:NADP+ 5-oxidoreductase (EC 1.1.1.282), encoded by (peg.129) or (peg.2175).
- H2O + Phosphoenolpyruvate + D-Erythrose4-phosphate → Phosphate + H+ + DAHP in the cytosol. Phosphoenolpyruvate:D-erythrose-4-phosphate (EC 4.1.2.15), encoded by (peg.1037 and peg.1039) or (peg.1112) or (peg.1553).
- DAHP → Phosphate + H+ + 5-Dehydroquinate in the cytosol. 2-Dehydro-3-deoxy-D-arabino-heptonate 7-phosphate phosphate-lyase (EC 4.2.3.4), encoded by peg.1852.
- 5-Dehydroquinate → H2O + 3-Dehydroshikimate in the cytosol. 3-Dehydroquinate hydro-lyase (EC 4.2.1.10), encoded by peg.1681.
- ATP + Shikimate ⇌ ADP + 3-phosphoshikimate in the cytosol. ATP:shikimate 3-phosphotransferase (EC 2.7.1.71), encoded by peg.1853.
- Phosphoenolpyruvate + 3-phosphoshikimate ⇌ Phosphate + H+ + 5-O--1-Carboxyvinyl-3-phosphoshikimate in the cytosol. Phosphoenolpyruvate:3-phosphoshikimate (EC 2.5.1.19), encoded by peg.1480.
- 5-O--1-Carboxyvinyl-3-phosphoshikimate → Phosphate + H+ + Chorismate in the cytosol. 5-O-(1-Carboxyvinyl)-3-phosphoshikimate phosphate-lyase (EC 4.2.3.5), encoded by peg.813.

Genes: peg.129, peg.2175, peg.1480, peg.1852, peg.1681, peg.1037, peg.1039, peg.1112, peg.1553, peg.813, peg.1853